Sulfur Metabolism (Butanesulfonate) (PW456929)

Organism: Escherichia coli IAI1
Category: Metabolic
Propagated by homology from PW000923

Summary:
The sulfur metabolism pathway starts in three possible ways. The first is the uptake of sulfate through an active transport reaction via a sulfate transport system containing an ATP-binding protein which hydrolyses ATP. Sulfate is converted by the sulfate adenylyltransferase enzymatic complex to adenosine phosphosulfate through the addition of adenine from a molecule of ATP, along with one phosphate group. Adenosine phosphosulfate is further converted to phoaphoadenosine phosphosulfate through an ATP hydrolysis and dehydrogenation reaction by the adenylyl-sulfate kinase. Phoaphoadenosine phosphosulfate is finally dehydrogenated and converted to sulfite by phosphoadenosine phosphosulfate reductase. This reaction requires magnesium, and adenosine 3',5'-diphosphate is the bi-product. A thioredoxin is also oxidized. Sulfite can also be produced from the dehydrogenation of cyanide along with the conversion of thiosulfate to thiocyanate by the thiosulfate sulfurtransferase enzymatic complex. Sulfite next undergoes a series of reactions that lead to the production of pyruvic acid, which is a precursor for pathways such as gluconeogenesis. The first reaction in this series is the conversion of sulfite to hydrogen sulfide through hygrogenation and the deoxygenation of sulfite to form a water molecule. The reaction is catalyzed by the sulfite reductase [NADPH] flavoprotein alpha and beta components. Siroheme, 4Fe-4S, flavin mononucleotide, and FAD function as cofactors or prosthetic groups. Hydrogen sulfide next undergoes dehydrogenation in a reversible reaction to form L-Cysteine and acetic acid, via the cysteine synthase complex and the coenzyme pyridoxal 5'-phosphate. L-Cysteine is dehydrogenated and converted to 2-aminoacrylic acid (a bronsted acid) and hydrogen sulfide(which may be reused) by a larger enzymatic complex composed of cysteine synthase A/B, protein malY, cystathionine-β-lyase, and tryptophanase, along with the coenzyme pyridoxal 5'-phosphate. 2-aminoacrylic acid isomerizes to 2-iminopropanoate, which along with a water molecule and a hydrogen ion is lastly converted to pyruvic acid and ammonium in a spontaneous fashion. The second possible initial starting point for sulfur metabolism is the import of taurine(an alternate sulfur source) into the cytoplasm via the taurine ABC transporter complex. Taurine, oxoglutaric acid, and oxygen are converted to sulfite by the alpha-ketoglutarate-dependent taurine dioxygenase. Carbon dioxide, succinic acid, and aminoacetaldehyde are bi-products of this reaction. Sulfite next enters pyruvic acid synthesis as already described. The third variant of sulfur metabolism starts with the import of an alkyl sulfate, in this case 1-butanesulfonate, into the cytoplasm via an aliphatic sulfonate ABC transporter complex which hydrolyses ATP. 1-butanesulfonate is dehydrogenated and along with oxygen is converted to sulfite and betaine aldehyde by the FMNH2-dependent alkanesulfonate monooxygenase enzyme. Water and flavin mononucleotide(which is used in a subsequent reaction as a prosthetic group) are also produced. Sulfite is next converted to pyruvic acid by the process already described.